AGORA2 Salmonella enterica subsp enterica serovar Enteritidis str 648903 1 6: Pentose phosphate pathway
Organism: Salmonella enterica subsp enterica serovar Enteritidis str 648903 1 6
32 reactions and 55 genes.

- 5-Dehydro-D-gluconate + H+ + NADPH ⇌ D-gluconate + NADP+ in the cytosol. 5-dehydro-D-gluconate reductase (EC 1.1.1.69), encoded by (SEEE0316_RS42490 or SEEE0316_RS38605) or (WP_000125686.1 or WP_000998685.1).
- Gluconolactone + H2O ⇌ D-gluconate + H+ in the cytosol. D-Glucono-1,5-lactone lactonohydrolase (EC 3.1.1.17), encoded by WP_000210984.1.
- D-gluconate → 2-Dehydro-3-deoxy-D-gluconate + H2O in the cytosol. Gluconate dehydratase (EC 4.2.1.39), encoded by SEEE0316_RS37725 or WP_001273723.1.
- ATP + D-gluconate → 6-Phospho-D-gluconate + ADP + H+ in the cytosol. gluconokinase (EC 2.7.1.12), encoded by (SEEE0316_RS42500 or SEEE0316_RS41260 or WP_000108340.1) or (SEEE0316_RS42500 or WP_000108340.1 or SEEE0316_RS41260).
- 6-Phospho-D-gluconate → 2-Dehydro-3-deoxy-D-gluconate 6-phosphate + H2O in the cytosol. 6-phosphogluconate dehydratase (EC 4.2.1.12), encoded by 984226.3.1713_2.peg.
- 2-Dehydro-3-deoxy-D-gluconate 6-phosphate → Glyceraldehyde 3-phosphate + Pyruvate in the cytosol. 2-dehydro-3-deoxy-phosphogluconate aldolase (EC 4.1.2.14), no gene assigned.
- Glyceraldehyde 3-phosphate + Sedoheptulose 7-phosphate ⇌ D-Erythrose 4-phosphate + D-Fructose 6-phosphate in the cytosol. Transaldolase (EC 2.2.1.2), encoded by 984226.3.2120_41.peg or 984226.3.2780_41.peg or 984226.3.2781_41.peg.
- Sedoheptulose 1,7-bisphosphate ⇌ Dihydroxyacetone phosphate + D-Erythrose 4-phosphate in the cytosol. Sedoheptulose 1,7-bisphosphate D-glyceraldehyde-3-phosphate-lyase (EC 4.1.2.13), encoded by SEEE0316_RS35790 or SEEE0316_RS31405.
- D-Erythrose 4-phosphate + D-xylulose 5-phosphate(2-) ⇌ D-Fructose 6-phosphate + Glyceraldehyde 3-phosphate in the cytosol. Transketolase (EC 2.2.1.1), encoded by 984226.3.2426_42.peg or 984226.3.2782_42.peg or 984226.3.877_44.peg or 984226.3.878_43.peg.
- H+ + Thiamine diphosphate + D-xylulose 5-phosphate(2-) ⇌ alpha,beta-Dihydroxyethyl-ThDP + Glyceraldehyde 3-phosphate in the cytosol. D-xylulose-5-phosphate:thiamin diphosphate glycolaldehydetransferase, encoded by WP_000006777.1.
- alpha-D-Ribose 5-phosphate + D-xylulose 5-phosphate(2-) ⇌ Glyceraldehyde 3-phosphate + Sedoheptulose 7-phosphate in the cytosol. Transketolase (EC 2.2.1.1), encoded by 984226.3.2426_42.peg or 984226.3.2782_42.peg or 984226.3.877_44.peg or 984226.3.878_43.peg.
- ATP + Sedoheptulose 7-phosphate → ADP + H+ + Sedoheptulose 1,7-bisphosphate in the cytosol. ATPSedoheptulose 7-phosphate 1-phosphotransferase (EC 2.7.1.11), encoded by SEEE0316_RS28120.
- 6-Phospho-D-gluconate + NADP+ → CO2 + NADPH + D-ribulose 5-phosphate(2-) in the cytosol. Phosphogluconate Dehydrogenase (EC 1.1.1.351, 1.1.1.44), encoded by 984226.3.1515_18.peg.
- D-ribulose 5-phosphate(2-) ⇌ D-xylulose 5-phosphate(2-) in the cytosol. Ribulose 5-Phosphate 3-Epimerase (EC 5.1.3.1), encoded by (SEEE0316_RS28035 or SEEE0316_RS40975 or WP_000816284.1) or (SEEE0316_RS31625 or WP_001523512.1).
- alpha-D-Ribose 5-phosphate ⇌ D-ribulose 5-phosphate(2-) in the cytosol. Ribose-5-Phosphate Isomerase (EC 5.3.1.6), no gene assigned.
- ATP + 2-deoxy-D-ribose → 2-deoxy-D-ribose 5-phosphate(2-) + ADP + H+ in the cytosol. Deoxyribokinase (EC 2.7.1.15), encoded by WP_001520529.1 or SEEE0316_RS44130 or SEEE0316_RS38150 or WP_000844728.1 or WP_000350272.1.
- 2-deoxy-D-ribose 5-phosphate(2-) → Acetaldehyde + Glyceraldehyde 3-phosphate in the cytosol. Deoxyribose-Phosphate Aldolase (EC 4.1.2.4), no gene assigned.
- 2-Deoxy-D-ribose 1-phosphate ⇌ 2-deoxy-D-ribose 5-phosphate(2-) in the cytosol. 2-Deoxy-D-Ribose 1-Phosphate 1, 5-Phosphomutase Ec:5.4.2.7, encoded by (WP_000816454.1 or SEEE0316_RS34285) or SEEE0316_RS29835.
- D-Glucose 6-phosphate + NADP+ → 6-phospho-D-glucono-1,5-lactone + H+ + NADPH in the cytosol. glucose 6-phosphate dehydrogenase, encoded by SEEE0316_RS32580 or (WP_000301711.1 or WP_000240837.1).
- 6-phospho-D-glucono-1,5-lactone + H2O → 6-Phospho-D-gluconate + H+ in the cytosol. 6-Phosphogluconolactonase (EC 3.1.1.31), encoded by 984226.3.3358_32.peg.
- D-glucose [periplasm] + H2O [periplasm] + Ubiquinone-8 [cytosol] → D-gluconate [periplasm] + H+ [periplasm] + Ubiquinol-8 [cytosol]. Glucose dehydrogenase (ubiquinone-8 as acceptor), periplasmatic, no gene assigned.
- beta D-glucose + Menaquinone 8 ⇌ Gluconolactone + Menaquinol 8 in the cytosol. beta-D-Glucose:quinone 1-oxoreductase (menaquinone), encoded by 984226.3.1214_17.peg or 984226.3.3446_17.peg.
- beta D-glucose + Ubiquinone-8 → Gluconolactone + Ubiquinol-8 in the cytosol. beta-D-Glucose:quinone 1-oxoreductase (ubiquinone), irreversible, encoded by 984226.3.1214_17.peg or 984226.3.3446_17.peg.
- Sedoheptulose + ATP ⇌ Sedoheptulose 1-phosphate + ADP + H+ in the cytosol. ATP:Sedoheptulose 1-Phosphotransferase (EC 2.7.1.3), encoded by SEEE0316_RS44580.
- 5-Dehydro-D-gluconate + H+ + NADH ⇌ L-Idonate + NAD+ in the cytosol. L-idonate 5-dehydrogenase (EC 1.1.1.264), encoded by (SEEE0316_RS38610 or WP_000453347.1 or SEEE0316_RS42495 or WP_001131635.1) or (SEEE0316_RS38610 or WP_000453347.1 or SEEE0316_RS42495 or WP_001131635.1).
- 5-Dehydro-D-gluconate + H+ + NADPH → L-Idonate + NADP+ in the cytosol. L-indonate 5-dehydrogenase (NADP) (EC 1.1.1.264), encoded by (WP_000453347.1 or WP_001131635.1 or SEEE0316_RS42495 or SEEE0316_RS38610) or (SEEE0316_RS42495 or WP_001131635.1 or WP_000453347.1 or SEEE0316_RS38610).
- alpha-D-Ribose 1-phosphate ⇌ alpha-D-Ribose 5-phosphate in the cytosol. Phosphopentomutase (EC 5.4.2.-, 5.4.2.2, 5.4.2.7), encoded by (WP_000816454.1 or SEEE0316_RS34285) or SEEE0316_RS29835.
- ATP + alpha-D-Ribose 5-phosphate ⇌ AMP + H+ + 5-Phospho-alpha-D-ribose 1-diphosphate in the cytosol. Phosphoribosylpyrophosphate Synthetase (EC 2.7.6.1), encoded by (WP_001518537.1 or SEEE0316_RS27360) or WP_000226831.1.
- ATP + D-ribose → ADP + H+ + alpha-D-Ribose 5-phosphate in the cytosol. Ribokinase (EC 2.7.1.15), encoded by WP_001520529.1 or SEEE0316_RS44130 or SEEE0316_RS38150 or WP_000844728.1 or WP_000350272.1.
- ATP + D-ribulose → ADP + H+ + D-ribulose 5-phosphate(2-) in the cytosol. D-Ribulokinase (EC 2.7.1.47), encoded by (WP_000951810.1 or SEEE0316_RS30670) or (WP_001182156.1 or SEEE0316_RS31375).
- ATP + L-Ribulose → ADP + H+ + L-Ribulose 5-phosphate in the cytosol. L-ribulokinase (L-ribulose) (EC 2.7.1.16), encoded by WP_000951810.1 or SEEE0316_RS30670.
- ATP + D-xylulose → ADP + H+ + D-xylulose 5-phosphate(2-) in the cytosol. Xylulokinase (EC 2.7.1.17), encoded by SEEE0316_RS41855.

Genes: SEEE0316_RS42490, SEEE0316_RS38605, WP_000125686.1, WP_000998685.1, WP_001520529.1, SEEE0316_RS44130, SEEE0316_RS38150, WP_000844728.1, WP_000350272.1, 984226.3.1713_2.peg, SEEE0316_RS35790, SEEE0316_RS31405, WP_000210984.1, SEEE0316_RS32580, WP_000301711.1, WP_000240837.1, SEEE0316_RS37725, WP_001273723.1, 984226.3.1515_18.peg, SEEE0316_RS42500, SEEE0316_RS41260, WP_000108340.1, 984226.3.1214_17.peg, 984226.3.3446_17.peg, SEEE0316_RS44580, SEEE0316_RS38610, WP_000453347.1, SEEE0316_RS42495, WP_001131635.1, SEEE0316_RS28120, 984226.3.3358_32.peg, WP_000816454.1, SEEE0316_RS34285, SEEE0316_RS29835, WP_001518537.1, SEEE0316_RS27360, WP_000226831.1, WP_000951810.1, SEEE0316_RS30670, WP_001182156.1, SEEE0316_RS31375, SEEE0316_RS28035, SEEE0316_RS40975, WP_000816284.1, SEEE0316_RS31625, WP_001523512.1, 984226.3.2120_41.peg, 984226.3.2780_41.peg, 984226.3.2781_41.peg, WP_000006777.1, 984226.3.2426_42.peg, 984226.3.2782_42.peg, 984226.3.877_44.peg, 984226.3.878_43.peg, SEEE0316_RS41855